AGORA2 Staphylococcus epidermidis NIHLM095: Vitamin A metabolism
Organism: Staphylococcus epidermidis NIHLM095
4 reactions and 7 genes.

- NAD+ + All-trans-Retinol ⇌ H+ + NADH + All-trans-Retinal in the cytosol. Retinol Dehydrogenase (All-Trans) (EC 1.1.1.1, 1.1.1.105), encoded by WP_002493282.1 or HMPREF9995_RS02810 or WP_002494155.1 or HMPREF9995_RS07215. Rhea 21287; KEGG R02124; MetaNetX MNXR103439.
- All-trans-Retinol ⇌ 11-cis-retinol in the cytosol. Retinol Isomerase (11-Cis) (EC 5.2.1.7), encoded by WP_002476189.1. MetaNetX MNXR104002.
- Palmitoyl-CoA (n-C16:0CoA) + 11-cis-retinol ⇌ 11-Cis-Retinyl-Palmitate + CoA in the cytosol. Long-Chain-Alcohol O-Fatty-Acyltransferase (EC 2.3.1.75, 2.3.1.76, 2.3.1.135), encoded by HMPREF9995_RS10540 or WP_002494199.1. KEGG R08381.
- Acyl coenzyme A + All-trans-Retinol ⇌ Retinyl Ester + CoA + H+ in the cytosol. Acyl-CoA:retinol O-acyltransferase, encoded by WP_002494199.1 or HMPREF9995_RS10540.